SRR9206468.asm1 (Gibbons-Lab/2021_microbiome_course_data): Fatty Acid Degradation
Organism: an organism or community that the file does not name
6 reactions and 7 genes.
The model file names no subsystems; reactions are grouped by the subsystem or pathway that their identifiers have in BiGG, VMH, KEGG or MetaCyc, so a group may be only a fragment of its pathway.

- Crotonoyl-CoA + H+ + NADH -> Butanoyl-CoA + NAD+ in the cytosol. Acyl-CoA dehydrogenase (butanoyl-CoA) (EC 1.3.1.44, 1.3.1.9, 1.3.99.2), encoded by k141_154_21.
- H+ + Trans-Hex-2-enoyl-CoA + NADH <-> Hexanoyl-CoA (n-C6:0CoA) + NAD+ in the cytosol. Acyl-CoA dehydrogenase (hexanoyl-CoA) (EC 1.3.1.44), encoded by k141_154_21.
- NAD+ + Octanoyl-CoA (n-C8:0CoA) <-> H+ + NADH + Trans-Oct-2-enoyl-CoA in the cytosol. Acyl-CoA dehydrogenase (octanoyl-CoA) (EC 1.3.99.3), encoded by k141_154_21.
- ATP + CoA + Tetradecanoate (n-C14:0) -> AMP + Diphosphate + Tetradecanoyl-CoA (n-C14:0CoA) in the cytosol. Fatty acid  CoA ligase  tetradecanoate, encoded by k141_133_137 or k141_136_18 or k141_69_25 or k141_80_3 or k141_94_174.
- NAD+ + Tetradecanoyl-CoA (n-C14:0CoA) <-> H+ + NADH + Trans-Tetradec-2-enoyl-CoA in the cytosol. Acyl-CoA dehydrogenase (tetradecanoyl-CoA) (EC 1.3.99.3), encoded by k141_154_21.
- (S)-3-Hydroxybutanoyl-CoA + 4 H+ -> Crotonyl-CoA + H2O in the cytosol. HBCH, encoded by k141_14_239.

Genes: k141_154_21, k141_133_137, k141_136_18, k141_69_25, k141_80_3, k141_94_174, k141_14_239